Eubacterium_rectale_M104_1_fna_assembly_RAST_fbamodel_SEED_model (hzauzqy/Exogenous-Nutrients): genome-scale metabolic model of an organism or community that the file does not name
File Eubacterium_rectale_M104_1_kbase.xml in the GitHub repository hzauzqy/Exogenous-Nutrients.

The model has 1044 reactions, 994 metabolites and 664 genes. Metabolites by compartment: cytosol_0 883, extracellular_0 111.
The model file names no subsystems; reactions are grouped by the subsystem or pathway that their identifiers have in BiGG, VMH, KEGG or MetaCyc, so a group may be only a fragment of its pathway.

Subsystems (reactions, genes):
- Reactions with no subsystem: 268, 200
- Transport: 122, 102
- Exchange and demand reactions: 113, 0
- Purine metabolism: 52, 43
- Pyrimidine metabolism: 35, 31
- Fatty acid biosynthesis: 31, 13
- Porphyrin and chlorophyll metabolism: 28, 21
- Phenylalanine, tyrosine and tryptophan biosynthesis: 21, 18
- Glycine, serine and threonine metabolism: 18, 19
- Arginine and proline metabolism: 17, 18
- Glycolysis / Gluconeogenesis: 15, 22
- Cysteine and methionine metabolism: 14, 14
- Alanine, aspartate and glutamate metabolism: 14, 21
- Galactose metabolism: 13, 11
- Nicotinate and nicotinamide metabolism: 12, 13
- Pantothenate and CoA biosynthesis: 12, 7
- Lysine biosynthesis: 11, 11
- Amino sugar and nucleotide sugar metabolism: 11, 10
- Ubiquinone and other terpenoid-quinone biosynthesis: 11, 3
- Pentose phosphate pathway: 10, 13
- Starch and sucrose metabolism: 10, 12
- Histidine metabolism: 10, 10
- Valine, leucine and isoleucine biosynthesis: 10, 13
- Terpenoid backbone biosynthesis: 10, 7
- Riboflavin metabolism: 9, 5
- Pentose and glucuronate interconversions: 9, 6
- Thiamine metabolism: 9, 7
- One carbon pool by folate: 9, 8
- Propanoate metabolism: 7, 11
- Peptidoglycan biosynthesis: 7, 5
- Vitamin B6 metabolism: 7, 6
- Citrate cycle (TCA cycle): 6, 9
- Pyruvate metabolism: 6, 7
- Fatty acid elongation: 6, 1
- biotin biosynthesis I: 6, 4
- Glycerophospholipid metabolism: 5, 2
- Streptomycin biosynthesis: 5, 5
- Valine, leucine and isoleucine degradation: 5, 3
- Glyoxylate and dicarboxylate metabolism: 4, 9
- Methane metabolism: 4, 5
- Fructose and mannose metabolism: 4, 4
- molybdenum cofactor biosynthesis: 4, 4
- Phenylalanine metabolism: 3, 8
- D-Glutamine and D-glutamate metabolism: 3, 3
- Benzoate degradation: 2, 2
- Taurine and hypotaurine metabolism: 2, 2
- Carbon fixation in photosynthetic organisms: 2, 5
- Butanoate metabolism: 2, 2
- Glycerolipid metabolism: 2, 4
- Lysine degradation: 2, 1
- Nitrogen metabolism: 2, 1
- Sulfur metabolism: 2, 5
- Lipopolysaccharide biosynthesis: 2, 4
- Biotin metabolism: 2, 1
- Glutathione metabolism: 2, 2
- adenosylcobalamin biosynthesis II (aerobic): 2, 1
- D-Alanine metabolism: 2, 3
- beta-Alanine metabolism: 2, 2
- long-chain fatty acid activation: 2, 1
- thiazole biosynthesis II (aerobic bacteria): 2, 2
- (aminomethyl)phosphonate degradation: 1, 1
- Fatty Acid Degradation: 1, 1
- ATP biosynthesis: 1, 19
- aerobic respiration I (cytochrome c): 1, 1
- sedoheptulose bisphosphate bypass: 1, 2
- Biosynthesis of siderophore group nonribosomal peptides: 1, 1
- S-adenosyl-L-methionine cycle I: 1, 1
- poly(ribitol phosphate) wall teichoic acid biosynthesis I (B. subtilis): 1, 1
- L-lysine biosynthesis I: 1, 2
- superpathway of phospholipid biosynthesis I (bacteria): 1, 1
- rubber biosynthesis: 1, 1
- glycerol degradation V: 1, 2
- Tryptophan metabolism: 1, 0
- ophiobolin F biosynthesis: 1, 1
- Selenocompound metabolism: 1, 1
- 9-decynoate biosynthesis: 1, 3
- Folate biosynthesis: 1, 1
- thiamine diphosphate biosynthesis I (E. coli): 1, 1
- L-lysine degradation VII: 1, 0
- cytidylyl molybdenum cofactor biosynthesis: 1, 1
- thiazole biosynthesis I (facultative anaerobic bacteria): 1, 1
- methylerythritol phosphate pathway I: 1, 1
- glycogen degradation I: 1, 2
- iron reduction and absorption: 1, 0
- superpathway of chorismate metabolism: 1, 0
- enterobacterial common antigen biosynthesis: 1, 0

Biomass reaction GramPositiveBiomass auto biomass: 41.257 H+ + 0.216753 L-Serine + 0.00719528 CoA + 41.2914 ATP + 0.00719528 UDP-N-acetylglucosamine + 0.00719528 NADP + 0.323695 L-Lysine + DNA replication + 0.409331 Glycine + 0.148326 L-Aspartate + 0.0424026 GTP + 0.00719528 Sulfate + 0.0114758 dCTP + 0.0261242 CTP + 0.056954 L-Cysteine + 0.261005 L-Glutamate + 0.00719528 10-Formyltetrahydrofolate + 0.00719528 S-Adenosyl-L-methionine + 0.00719528 ACP + 0.00719528 Putrescine + 0.00719528 5-Methyltetrahydrofolate + 0.0153996 dATP + 0.00719528 NAD + 0.176189 L-Phenylalanine + 0.161028 L-Proline + 0.261005 L-Glutamine + 0.148326 L-Asparagine + 0.267561 L-Alanine + 0.00719528 Menaquinone 8 + 0.00719528 2-Demethylmenaquinone 8 + 0.0251172 phosphatidylethanolamine dioctadecanoyl + 0.00719528 Ca2+ + 0.00719528 Cu2+ + 0.00719528 Tetrahydrofolate + 0.193398 L-Arginine + 0.0282247 UTP + 0.0153996 TTP + 0.0114758 dGTP + 0.00719528 Ubiquinone-8 + 0.00719528 K+ + 0.00719528 FAD + 0.11104 L-Tyrosine + 0.00719528 Riboflavin + 0.00719528 FMN + 0.113498 L-Methionine + 0.270429 L-Isoleucine + 0.00719528 Zn2+ + 0.186842 L-Threonine + RNA transcription + 0.00719528 Spermidine + 0.34746 L-Leucine + 0.00309563 glycerol teichoic acid (n=45), linked, glucose substituted + 0.00719528 BIOT + Protein biosynthesis + 0.0544956 L-Tryptophan + 0.0819482 L-Histidine + 0.00719528 Mg + 0.00719528 Co2+ + 0.00719528 Fe2+ + 0.00719528 Pyridoxal phosphate + 0.00719528 TPP + 0.00309563 glycerol teichoic acid (n=45), linked, unsubstituted + 0.00719528 Calomide + 0.00719528 fe3 + 0.00719528 GSH + 0.307716 L-Valine + 0.00719528 Siroheme + 0.00309563 Bactoprenyl diphosphate + 0.00309563 Peptidoglycan polymer (n subunits) + 0.00309563 Stearoyllipoteichoic acid (n=24), linked, unsubstituted + 0.00309563 Stearoyllipoteichoic acid (n=24), linked, glucose substituted + 0.00309563 glycerol teichoic acid (n=45), linked, D-ala substituted + 0.00719528 Cl- + 0.00309563 Stearoyllipoteichoic acid (n=24), linked, D-alanine substituted + 0.0251172 Phosphatidylglycerol dioctadecanoyl + 0.0251172 Stearoylcardiolipin (B. subtilis) + 0.00309563 tcam + 0.00719528 Mn2+ + 0.00309563 Stearoyllipoteichoic acid (n=24), linked, N-acetyl-D-glucosamine + 0.00719528 Heme => 0.184897 PPi + 41.257 ADP + 45.354 H2O + 41.2498 Phosphate + 0.0123825 Peptidoglycan polymer (n-1 subunits) + 0.00719528 Cobinamide + 0.00719528 Dimethylbenzimidazole + 0.00719528 apo-ACP + Biomass